One subsystem of KBase model GCF_000230275.1, a genome-scale metabolic model of Acidaminococcus intestini RyC-MR95: 14 reactions and 15 genes.
The model file names no subsystems; reactions are grouped by the subsystem or pathway that their identifiers have in BiGG, VMH, KEGG or MetaCyc, so a group may be only a fragment of its pathway.

- ATP + Oxaloacetate → ADP + CO2 + Phosphoenolpyruvate in the cytosol. ATP:oxaloacetate carboxy-lyase (transphosphorylating;phosphoenolpyruvate-forming) (EC 4.1.1.49), encoded by ACIN_RS02275.
- ATP + Pyruvate ⇌ ADP + Phosphoenolpyruvate + H+ in the cytosol. ATP:pyruvate 2-O-phosphotransferase (EC 2.7.1.40), encoded by ACIN_RS07990.
- 2-Phospho-D-glycerate ⇌ H2O + Phosphoenolpyruvate in the cytosol. 2-phospho-D-glycerate hydro-lyase (phosphoenolpyruvate-forming) (EC 4.2.1.11), encoded by ACIN_RS07140.
- NAD + L-Lactate ⇌ NADH + Pyruvate + H+ in the cytosol. (S)-Lactate:NAD+ oxidoreductase (EC 1.1.1.27), encoded by ACIN_RS02400 and ACIN_RS11760 and ACIN_RS03930.
- Pyruvate + TPP + H+ → CO2 + 2-Hydroxyethyl-ThPP in the cytosol. pyruvate:thiamin diphosphate acetaldehydetransferase (decarboxylating) (EC 1.2.4.1, 2.2.1.6, 4.1.1.1), encoded by ACIN_RS00530 and ACIN_RS00535.
- 2-Phospho-D-glycerate ⇌ 3-Phosphoglycerate in the cytosol. 2-Phospho-D-glycerate 2,3-phosphomutase (EC 5.4.2.1, 5.4.2.11, 5.4.2.12), encoded by ACIN_RS04055 or ACIN_RS07145.
- ATP + 3-Phosphoglycerate ⇌ ADP + 1,3-Bisphospho-D-glycerate in the cytosol. ATP:3-phospho-D-glycerate 1-phosphotransferase (EC 2.7.2.3), encoded by ACIN_RS07150.
- NAD + Phosphate + Glyceraldehyde3-phosphate ⇌ NADH + H+ + 1,3-Bisphospho-D-glycerate in the cytosol. D-Glyceraldehyde-3-phosphate:NAD+ oxidoreductase(phosphorylating) (EC 1.2.1.12, 1.2.1.59), encoded by ACIN_RS07155.
- NAD + Ethanol ⇌ NADH + H+ + Acetaldehyde in the cytosol. Ethanol:NAD+ oxidoreductase (EC 1.1.1.1, 1.1.1.71), encoded by ACIN_RS00220.
- H2O + NAD + Acetaldehyde → NADH + Acetate + 2 H+ in the cytosol. Acetaldehyde:NAD+ oxidoreductase (EC 1.2.1.3, 1.2.1.5), encoded by ACIN_RS11480.
- D-glucose-6-phosphate ⇌ beta-D-Glucose 6-phosphate in the cytosol. alpha-D-Glucose 6-phosphate ketol-isomerase (EC 5.1.3.15, 5.3.1.9), encoded by ACIN_RS10060.
- beta-D-Glucose 6-phosphate ⇌ D-fructose-6-phosphate in the cytosol. beta-D-Glucose 6-phosphate ketol-isomerase (EC 5.3.1.9), encoded by ACIN_RS10060.
- D-glucose-6-phosphate → Glucose-1-phosphate in the cytosol. alpha-D-Glucose 1-phosphate 1,6-phosphomutase (EC 5.4.2.2, 5.4.2.5), no gene assigned.
- Glycerone-phosphate → Glyceraldehyde3-phosphate in the cytosol. D-glyceraldehyde-3-phosphate aldose-ketose-isomerase (EC 5.3.1.1), no gene assigned.

Subsystem: Glycolysis / Gluconeogenesis